Path2Models BMID000000142626: Biotin metabolism
Organism: Yersinia enterocolitica subsp. palearctica serotype O:3 (strain DSM 13030 / CIP 106945 / Y11)
16 reactions and 16 genes.
The model assigns no subsystems; reactions are grouped by the KEGG pathway of their KEGG reaction, so a group may be only a fragment of its pathway. Arrows are two-way because the pipeline did not curate directions.

- H(+) + AMP + Holo-[carboxylase] <=> biotinyl-5'-AMP + Apo-[carboxylase] in the intracellular. Biotinyl-5'-AMP:apo-[carboxylase] ligase (AMP-forming) (EC 6.3.4.10, 6.3.4.11, 6.3.4.15, 6.3.4.9), encoded by birA [Y11_34831]. KEGG R05145.
- H(+) + ATP + biotin <=> diphosphate(3-) + biotinyl-5'-AMP in the intracellular. biotin:CoA ligase (AMP-forming) (EC 6.2.1.11, 6.3.4.10, 6.3.4.11, 6.3.4.15, 6.3.4.9), encoded by birA [Y11_34831]. KEGG R01074.
- 3 H(+) + dethiobiotin(1-) + ADP + phosphate <=> 7,8-diaminononanoate cation + CO(2) + ATP in the intracellular. 7,8-Diaminononanoate:carbon-dioxide cyclo-ligase (EC 6.3.3.3), encoded by bioD [Y11_09851] or bioD [Y11_18151]. KEGG R03182.
- H(+) + L-alanine zwitterion + pimeloyl-CoA(5-) <=> 8-amino-7-oxononanoic acid zwitterion + CoA + CO(2) in the intracellular. 6-Carboxyhexanoyl-CoA:L-alanine C-carboxyhexanoyltransferase (decarboxylating) (EC 2.3.1.47), encoded by bioF [Y11_18171]. KEGG R03210.
- 8-amino-7-oxononanoic acid zwitterion + S-adenosyl-L-methionine <=> 7,8-diaminononanoate cation + S-adenosyl-4-methylthio-2-oxobutanoate in the intracellular. S-Adenosyl-L-methionine:8-amino-7-oxononanoate aminotransferase (EC 2.6.1.62), encoded by bioA [Y11_18191]. KEGG R03231.
- 8-amino-7-oxononanoic acid zwitterion + CO(2) + holo-[acyl-carrier protein] <=> Pimelyl-[acyl-carrier protein] + L-alanine zwitterion in the intracellular. RXN-11484.c (EC 2.3.1.47), encoded by bioF [Y11_18171]. KEGG R10124.
- Pimelyl-[acyl-carrier protein] + methanol <=> Pimelyl-[acyl-carrier protein] methyl ester + H2O in the intracellular. pimelyl-[acyl-carrier protein] methyl ester hydrolase (EC 3.1.1.85), encoded by bioH [Y11_32021]. KEGG R09725.
- CO(2) + holo-[acyl-carrier protein] + 3-Ketopimeloyl-[acp] methyl ester <=> carboxyacetyl-[acyl-carrier protein] + Glutaryl-[acp] methyl ester in the intracellular. glutaryl-[acp]-methyl-ester:malonyl-[acyl-carrier protein] C-acyltransferase (decarboxylating) (EC 2.3.1.179, 2.3.1.41), encoded by fabB [Y11_01541] or fabF [Y11_04581] or fabF [Y11_05301] or Y11_RS10625 [Y11_22531] or Y11_RS19700 [Y11_41371]. KEGG R10119.
- H(+) + S-adenosyl-L-homocysteine + Malonyl-[acp] methyl ester <=> S-adenosyl-L-methionine + carboxyacetyl-[acyl-carrier protein] in the intracellular. S-adenosyl-L-methionine:malonyl-CoA O-methyltransferase (EC 2.1.1.197), encoded by bioC [Y11_18161]. KEGG R09543.
- 2 H(+) + dethiobiotin(1-) + 2 S-adenosyl-L-methionine + 2 e(-) + a sulfur acceptor <=> biotin + 2 5'-deoxyadenosine + 2 L-methionine zwitterion in the intracellular. dethiobiotin:sulfur sulfurtransferase (EC 2.8.1.6), encoded by bioB [Y11_18181]. KEGG R01078.
- H2O + biotin + NADP(+) <=> H(+) + biotinate sulfoxide + NADPH in the intracellular. Biotin sulfoxide reductase (EC 1.-.-.-), encoded by Y11_RS19285 [Y11_40581]. KEGG R10127.
- CO(2) + holo-[acyl-carrier protein] + 3-Ketoglutaryl-[acp] methyl ester <=> carboxyacetyl-[acyl-carrier protein] + Malonyl-[acp] methyl ester in the intracellular. malonyl-[acyl-carrier protein]-methyl-ester:malonyl-[acyl-carrier protein] C-acyltransferase (EC 2.3.1.179, 2.3.1.41), encoded by fabB [Y11_01541] or fabF [Y11_04581] or fabF [Y11_05301] or Y11_RS10625 [Y11_22531] or Y11_RS19700 [Y11_41371]. KEGG R10115.
- H(+) + NADPH + 3-Ketoglutaryl-[acp] methyl ester <=> NADP(+) + 3-Hydroxyglutaryl-[acp] methyl ester in the intracellular. 3-hydroxyglutaryl-[acp]-methyl-ester:NADP+ oxidoreductase (EC 1.1.1.100), encoded by fabG [Y11_05281] or Y11_RS04260 [Y11_09181] or Y11_RS10610 [Y11_22501]. KEGG R10116.
- H2O + Enoylglutaryl-[acp] methyl ester <=> 3-Hydroxyglutaryl-[acp] methyl ester in the intracellular. 3-hydroxyglutaryl-[acp]-methyl-ester hydro-lyase (EC 4.2.1.59), encoded by fabZ [Y11_41131]. KEGG R10117.
- H(+) + NADPH + 3-Ketopimeloyl-[acp] methyl ester <=> NADP(+) + 3-Hydroxypimeloyl-[acp] methyl ester in the intracellular. 3-hydroxypimeloyl-[acp]-methyl-ester:NADP+ oxidoreductase (EC 1.1.1.100), encoded by fabG [Y11_05281] or Y11_RS04260 [Y11_09181] or Y11_RS10610 [Y11_22501]. KEGG R10120.
- H2O + Enoylpimeloyl-[acp] methyl ester <=> 3-Hydroxypimeloyl-[acp] methyl ester in the intracellular. 3-hydroxypimeloyl-[acp]-methyl-ester hydro-lyase (EC 4.2.1.59), encoded by fabZ [Y11_41131]. KEGG R10121.